Alanine, aspartate and glutamate metabolism in Actinobacillus pleuropneumoniae serovar 5b str. L20
Subsystem of KBase model GCF_000015885.1, a genome-scale metabolic model of Actinobacillus pleuropneumoniae serovar 5b str. L20. It holds 10 reactions and 11 genes.
The model file names no subsystems; reactions are grouped by the subsystem or pathway that their identifiers have in BiGG, VMH, KEGG or MetaCyc, so a group may be only a fragment of its pathway.

1. (S)-1-pyrroline-5-carboxylate:NAD+ oxidoreductase (rxn00503_c0), EC 1.5.1.12
   2 H2O + NAD + 1-Pyrroline-5-carboxylate <=> NADH + L-Glutamate + H+  (cytosol)
   Genes: APL_RS00555

2. L-glutamine:D-fructose-6-phosphate isomerase (deaminating) (rxn00555_c0), EC 2.6.1.16
   L-Glutamine + D-fructose-6-phosphate <=> L-Glutamate + D-Glucosamine phosphate  (cytosol)
   Genes: APL_RS08650

3. L-Glutamate:ammonia ligase (ADP-forming) (rxn00187_c0), EC 6.3.1.2
   ATP + NH3 + L-Glutamate => ADP + Phosphate + L-Glutamine + H+  (cytosol)
   Genes: APL_RS10295

4. L-Glutamate:NADP+ oxidoreductase (deaminating) (rxn00184_c0), EC 1.4.1.3, 1.4.1.4
   H2O + NADP + L-Glutamate <=> NADPH + NH3 + 2-Oxoglutarate + H+  (cytosol)
   Genes: APL_RS02190

5. L-Aspartate:2-oxoglutarate aminotransferase (rxn00260_c0), EC 2.6.1.1
   2-Oxoglutarate + L-Aspartate <=> L-Glutamate + Oxaloacetate  (cytosol)
   Genes: APL_RS03460

6. 2-(Nomega-L-arginino)succinate arginine-lyase (fumarate-forming) (rxn00802_c0), EC 4.3.2.1
   L-Argininosuccinate <=> L-Arginine + Fumarate  (cytosol)
   Genes: APL_RS06170

7. L-Aspartate ammonia-lyase (rxn00347_c0), EC 3.5.1.38, 4.3.1.1
   L-Aspartate <=> NH3 + Fumarate  (cytosol)
   Genes: APL_RS05690

8. L-Aspartate:ammonia ligase (AMP-forming) (rxn00340_c0), EC 6.3.1.1, 6.3.5.4
   ATP + NH3 + L-Aspartate => PPi + AMP + 2 H+ + L-Asparagine  (cytosol)
   Genes: APL_RS09770

9. L-Asparagine amidohydrolase (rxn00342_c0), EC 3.5.1.1, 3.5.1.38
   H2O + L-Asparagine => NH3 + L-Aspartate  (cytosol)
   Genes: APL_RS00700 and APL_RS03450

10. L-Citrulline:L-aspartate ligase (AMP-forming) (rxn01434_c0), EC 6.3.4.5
   ATP + L-Aspartate + Citrulline <=> PPi + AMP + 2 H+ + L-Argininosuccinate  (cytosol)
   Genes: APL_RS02165

Genes: APL_RS06170, APL_RS09770, APL_RS08650, APL_RS00555, APL_RS10295, APL_RS02190, APL_RS03460, APL_RS02165, APL_RS00700, APL_RS03450, APL_RS05690